# Cardiolipin Biosynthesis CL(i-12:0/14:0/16:0/24:0) (SMP0309859)

Organism: Mus musculus
Category: Metabolite Pathway / Metabolic

## Summary
Cardiolipin (CL) is an important component of the inner mitochondrial membrane where it constitutes about 20% of the total lipid composition. It is essential for the optimal function of numerous enzymes that are involved in mitochondrial energy metabolism (Wikipedia). Cardiolipin biosynthesis occurs mainly in the mitochondria, but there also exists an alternative synthesis route for CDP-diacylglycerol that takes place in the endoplasmic reticulum. This second route may supplement this pathway. All membrane-localized enzymes are coloured dark green in the image. First, dihydroxyacetone phosphate (or glycerone phosphate) from glycolysis is used by the cytosolic enzyme glycerol-3-phosphate dehydrogenase [NAD(+)] to synthesize sn-glycerol 3-phosphate. Second, the mitochondrial outer membrane enzyme glycerol-3-phosphate acyltransferase esterifies an acyl-group to the sn-1 position of sn-glycerol 3-phosphate to form 1-acyl-sn-glycerol 3-phosphate (lysophosphatidic acid or LPA). Third, the enzyme 1-acyl-sn-glycerol-3-phosphate acyltransferase converts LPA into phosphatidic acid (PA or 1,2-diacyl-sn-glycerol 3-phosphate) by esterifying an acyl-group to the sn-2 position of the glycerol backbone. PA is then transferred to the inner mitochondrial membrane to continue cardiolipin synthesis. Fourth, magnesium-dependent phosphatidate cytidylyltransferase catalyzes the conversion of PA into CDP-diacylglycerol. Fifth, CDP-diacylglycerol--glycerol-3-phosphate 3-phosphatidyltransferase synthesizes phosphatidylglycerophosphate (PGP). Sixth, phosphatidylglycerophosphatase and protein-tyrosine phosphatase dephosphorylates PGP to form phosphatidylglycerol (PG). Last, cardiolipin synthase catalyzes the synthesis of cardiolipin by transferring a phosphatidyl group from a second CDP-diacylglycerol to PG. It requires a divalent metal cation cofactor.

## Reactions among these elements
1. Dihydroxyacetone phosphate + NADH => Glycerol 3-phosphate + NAD; catalysed by Glycerol-3-phosphate dehydrogenase [NAD(+)], cytoplasmic (Gpd1)
2. Isododecanoyl-CoA + Glycerol 3-phosphate => Coenzyme A + LysoPA(i-12:0/0:0); catalysed by Glycerol-3-phosphate acyltransferase

## Proteins
Glycerol-3-phosphate dehydrogenase [NAD(+)], cytoplasmic (Gpd1, P13707); Glycerol-3-phosphate dehydrogenase [NAD(+)], cytoplasmic (Gpd1, Q5DTS5); 1-Acyl-sn-glycerol-3-phosphate acyltransferase epsilon (Agpat5, Q9D1E8); 1-acyl-sn-glycerol-3-phosphate acyltransferase epsilon (Agpat5, Q8CGN6); Phosphatidate cytidylyltransferase 2 (Cds2, Q99L43); Phosphatidate cytidylyltransferase 2 (Cds2, Q6NSU1); CDP-diacylglycerol--glycerol-3-phosphate 3-phosphatidyltransferase, mitochondrial (Pgs1, Q8BHF7); CDP-diacylglycerol--glycerol-3-phosphate 3-phosphatidyltransferase, mitochondrial (Pgs1, Q8R4R7); Phosphatidylglycerophosphatase and protein-tyrosine phosphatase 1 (Ptpmt1, Q66GT5); Phosphatidylglycerophosphatase and protein-tyrosine phosphatase 1 (Ptpmt1, Q9D622); Glycerol-3-phosphate acyltransferase; Cardiolipin synthase

## Genes in the diagram
Gpam, Crls1

## Metabolites
CDP-DG(16:0/24:0); Coenzyme A; Cytidine monophosphate; Cytidine triphosphate; Dihydroxyacetone phosphate; Glycerol 3-phosphate; Hydrogen Ion; Isododecanoyl-CoA; LysoPA(i-12:0/0:0); NAD; NADH; PG(16:0/16:0); Phosphate; Pyrophosphate; Tetradecanoyl-CoA ; Water

## References
PMID 3027100, PMID 3755721, PMID 3015943, PMID 1721057, PMID 16682971, PMID 16141072